Lysine biosynthesis in Ligilactobacillus salivarius
Subsystem of Lactobacillus salivarius strain KLA005 (Tjmoutinho/Lactobacillus), a genome-scale metabolic model of Ligilactobacillus salivarius. It holds 7 reactions and 4 genes.
The model file names no subsystems; reactions are grouped by the subsystem or pathway that their identifiers have in BiGG, VMH, KEGG or MetaCyc, so a group may be only a fragment of its pathway.

1. N6-Acetyl-LL-2,6-diaminoheptanedioate amidohydrolase, EC 3.5.1.47
   H2O + N-acetyl-LL-2,6-diaminopimelate <=> Acetate + LL-2,6-Diaminopimelate  (cytosol)
   Genes: 1624__SBML_DOTeSBML_DOT__peg_._602

2. LL-2,6-Diaminoheptanedioate 2-epimerase, EC 5.1.1.7
   LL-2,6-Diaminopimelate <=> meso-2,6-Diaminopimelate  (cytosol)
   Genes: 1624__SBML_DOTeSBML_DOT__peg_._815

3. meso-2,6-diaminoheptanedioate carboxy-lyase (L-lysine-forming), EC 4.1.1.20
   H+ + meso-2,6-Diaminopimelate <=> CO2 + L-Lysine  (cytosol)
   Genes: 1624__SBML_DOTeSBML_DOT__peg_._1054

4. UDP-N-acetylmuramoyl-L-alanyl-D-glutamate:(L)-meso-2,6-diaminoheptanedioate gamma-ligase (ADP-forming), EC 6.3.2.13
   ATP + meso-2,6-Diaminopimelate + UDP-N-acetylmuramoyl-L-alanyl-D-glutamate => ADP + Phosphate + H+ + UDP-N-acetylmuramoyl-L-alanyl-D-gamma-glutamyl-meso-2-6-diaminopimelate  (cytosol)

5. UDP-N-acetylmuramoyl-L-alanyl-D-glutamyl-meso-2,6-diaminoheptanedioate:D-alanyl-D-alanine ligase(ADP-forming), EC 6.3.2.10, 6.3.2.15
   ATP + Ala-Ala + UDP-N-acetylmuramoyl-L-alanyl-D-gamma-glutamyl-meso-2-6-diaminopimelate => ADP + Phosphate + H+ + UDP-N-acetylmuramoyl-L-alanyl-D-glutamyl-6-carboxy-L-lysyl-D-alanyl- D-alanine  (cytosol)

6. rxn03012, EC 3.5.99.-
   L-2-Amino-6-oxopimelate => H2O + H+ + tetrahydrodipicolinate  (cytosol)

7. Acetyl-CoA:L-2,3,4,5-tetrahydrodipicolinate N2-acetyltransferase, EC 2.3.1.89
   H2O + Acetyl-CoA + tetrahydrodipicolinate <=> CoA + L-2-Acetamido-6-oxopimelate  (cytosol)
   Genes: 1624__SBML_DOTeSBML_DOT__peg_._601

Genes: 1624__SBML_DOTeSBML_DOT__peg_._601, 1624__SBML_DOTeSBML_DOT__peg_._815, 1624__SBML_DOTeSBML_DOT__peg_._602, 1624__SBML_DOTeSBML_DOT__peg_._1054